Path2Models BMID000000141324: Purine metabolism
Organism: Salmonella paratyphi A (strain AKU_12601)
105 reactions and 139 genes.
The model assigns no subsystems; reactions are grouped by the KEGG pathway of their KEGG reaction, so a group may be only a fragment of its pathway. Arrows are two-way because the pipeline did not curate directions.

1. ATP:pyruvate 2-O-phosphotransferase (MNXR4545_i), EC 2.7.1.40
   pyruvate + ATP <-> H(+) + ADP + phosphoenolpyruvate  (intracellular)
   Genes: SSPA0915 or SSPA1371 or SSPA0321 or SSPA1386 or MetaCyc_GH9O_1276_MONOMER or MetaCyc_GH9O_1948_MONOMER

2. GTP:pyruvate 2-O-phosphotransferase (MNXR59149_i), EC 2.7.1.40
   H(+) + pyruvate + GTP <-> H(+) + GDP(2-) + phosphoenolpyruvate  (intracellular)
   Genes: SSPA0915 or SSPA1371 or SSPA0321

3. 2'-Deoxyguanosine 5'-diphosphate:oxidized-thioredoxin 2'-oxidoreductase (MNXR55888_i), EC 1.17.4.1
   thioredoxin + GDP(2-) <-> thioredoxin disulfide + H2O + dGDP  (intracellular)
   Genes: SSPA0551 or SSPA0552 or SSPA2486 or MetaCyc_GH9O_705_MONOMER or MetaCyc_GH9O_706_MONOMER or MetaCyc_GH9O_3479_MONOMER or MetaCyc_GH9O_3480_MONOMER

4. ATP:dGMP phosphotransferase (MNXR55214_i), EC 2.7.4.12, 2.7.4.8
   dGDP + ADP <-> ATP + dGMP(2-)  (intracellular)
   Genes: SSPA3355

5. 2'-Deoxyguanosine 5'-monophosphate phosphohydrolase (MNXR3881_i), EC 3.1.3.2, 3.1.3.31, 3.1.3.5, 3.1.3.6, 3.6.1.11
   H2O + dGMP(2-) <-> 2'-deoxyguanosine + phosphate  (intracellular)
   Genes: SSPA0496 or SSPA2071 or SSPA2595 or SSPA4059

6. Deoxyguanosine:orthophosphate ribosyltransferase (MNXR4525_i), EC 2.4.2.1, 2.4.2.4
   guanine + 2-deoxy-alpha-D-ribose 1-phosphate(2-) <-> 2'-deoxyguanosine + phosphate  (intracellular)
   Genes: SSPA4069

7. dGTP triphosphohydrolase (MNXR3905_i), EC 3.1.5.1
   H2O + dGTP(3-) <-> H(+) + triphosphate(4-) + 2'-deoxyguanosine  (intracellular)
   Genes: SSPA0207 or MetaCyc_GH9O_265_MONOMER

8. ATP:deoxyguanosine 5'-phosphotransferase (MNXR1527_i), EC 2.7.1.113, 2.7.1.74
   H(+) + dGMP(2-) + ADP <-> ATP + 2'-deoxyguanosine  (intracellular)
   Genes: SSPA0496 or SSPA2071 or SSPA2595 or SSPA4059

9. 2'-Deoxyguanosine 5'-triphosphate diphosphohydrolase (MNXR3894_i), EC 3.5.4.25, 3.6.1.-, 3.6.1.19, 3.6.1.23, 3.6.1.55, 3.6.1.56
   H2O + dGTP(3-) <-> H(+) + diphosphate(3-) + dGMP(2-)  (intracellular)
   Genes: SSPA2765

10. 5-phosphoribosylamine:diphosphate phospho-alpha-D-ribosyltransferase (glutamate-amidating) (MNXR55597_i), EC 2.4.2.14
   H2O + L-glutamine zwitterion + 5-phosphoribosyl diphosphate <-> diphosphate(3-) + 5-phosphonato-D-ribosylaminium(1-) + L-glutamate  (intracellular)
   Genes: SSPA0466 or MetaCyc_GH9O_607_MONOMER

11. Xanthosine-5'-phosphate:L-glutamine amido-ligase (AMP-forming) (MNXR32727_i), EC 6.3.4.1, 6.3.5.2
   H2O + 5'-xanthylate(2-) + ATP + L-glutamine zwitterion <-> 2 H(+) + diphosphate(3-) + GMP(3-) + AMP + L-glutamate  (intracellular)
   Genes: SSPA0334 or SSPA0402 or MetaCyc_GH9O_433_MONOMER or MetaCyc_GH9O_515_MONOMER or MetaCyc_GH9O_1518_MONOMER

12. 5'-Phosphoribosylformylglycinamide:L-glutamine amido-ligase (ADP-forming) (MNXR55855_i), EC 6.3.5.3
   H2O + ATP + L-glutamine zwitterion + N(2)-formyl-N(1)-(5-phospho-D-ribosyl)glycinamide(2-) <-> H(+) + 2-(Formamido)-N1-(5-prime-phosphoribosyl)acetamidine + ADP + L-glutamate + phosphate  (intracellular)
   Genes: SSPA0284 or MetaCyc_GH9O_359_MONOMER

13. 2-(Formamido)-N1-(5-phosphoribosyl)acetamidine cyclo-ligase (ADP-forming) (MNXR55853_i), EC 6.3.3.1
   H(+) + ATP + 2-(Formamido)-N1-(5-prime-phosphoribosyl)acetamidine <-> H(+) + 5-amino-1-(5-phosphonato-D-ribosyl)imidazol-3-ium + ADP + phosphate  (intracellular)
   Genes: SSPA0344 or MetaCyc_GH9O_443_MONOMER

14. 5-amino-1-(5-phospho-D-ribosyl)imidazole:carbon-dioxide ligase (ADP-forming) (MNXR590_i), EC 6.3.4.18
   2 H(+) + 5-carboxylatoamino-1-(5-O-phosphonato-D-ribosyl)imidazole(3-) + ADP + phosphate <-> ATP + 5-amino-1-(5-phosphonato-D-ribosyl)imidazol-3-ium + bicarbonate  (intracellular)
   Genes: SSPA2036 or MetaCyc_GH9O_3024_MONOMER

15. 1-(5-phospho-D-ribosyl)-5-amino-4-imidazolecarboxylate carboxy-lyase (MNXR592_i), EC 4.1.1.21
   2 H(+) + 5-amino-1-(5-phosphonato-D-ribosyl)imidazole-4-carboxylate <-> CO(2) + 5-amino-1-(5-phosphonato-D-ribosyl)imidazol-3-ium  (intracellular)
   Genes: MetaCyc_GH9O_3023_MONOMER or MetaCyc_GH9O_3024_MONOMER

16. allantoate amidinohydrolase (decarboxylating) (MNXR56553_i), EC 3.5.3.9
   2 H(+) + H2O + allantoate <-> CO(2) + NH4(+) + (S)-2-ureidoglycine  (intracellular)
   Genes: SSPA2041 or MetaCyc_GH9O_3030_MONOMER

17. Ureidoglycine aminohydrolase (MNXR59879_i), EC 3.5.3.-, 3.5.3.9
   H2O + (S)-2-ureidoglycine <-> NH4(+) + (-)-ureidoglycolate  (intracellular)
   Genes: SSPA2042 or MetaCyc_GH9O_3031_MONOMER

18. inosine-5'-phosphate:NADP+ oxidoreductase (aminating) (MNXR2787_i), EC 1.6.6.8, 1.7.1.7
   2 H(+) + GMP(3-) + NADPH <-> IMP(2-) + NH4(+) + NADP(+)  (intracellular)
   Genes: SSPA0141 or MetaCyc_GH9O_175_MONOMER

19. IMP:L-aspartate ligase (GDP-forming) (MNXR54990_i), EC 6.3.4.4
   H(+) + IMP(2-) + L-aspartate(1-) + GTP <-> 2 H(+) + GDP(2-) + N(6)-(1,2-dicarboxylatoethyl)-AMP(4-) + phosphate  (intracellular)
   Genes: SSPA3882 or MetaCyc_GH9O_5488_MONOMER

20. N6-(1,2-dicarboxyethyl)AMP AMP-lyase (fumarate-forming) (MNXR514_i), EC 4.3.2.2
   AMP + fumarate(2-) <-> N(6)-(1,2-dicarboxylatoethyl)-AMP(4-)  (intracellular)
   Genes: SSPA1503 or MetaCyc_GH9O_2279_MONOMER

21. ATP:GMP phosphotransferase (MNXR55568_i), EC 2.7.4.8
   H(+) + GMP(3-) + ATP <-> GDP(2-) + ADP  (intracellular)
   Genes: SSPA3355 or MetaCyc_GH9O_4630_MONOMER

22. guanosine-3',5'-bis(diphosphate) 3'-diphosphohydrolase (MNXR55843_i), EC 3.1.7.2
   H(+) + guanosine 3',5'-bis(diphosphate) + H2O <-> diphosphate(3-) + GDP(2-)  (intracellular)
   Genes: SSPA3357 or MetaCyc_GH9O_4632_MONOMER

23. polyribonucleotide:phosphate guanylyltransferase (MNXR59154_i), EC 2.7.7.8
   A 3'-phosphopolynucleotide + phosphate <-> GDP(2-) + A 3'-phosphopolynucleotide  (intracellular)
   Genes: SSPA2940

24. polyribonucleotide:phosphate adenylyltransferase (MNXR59152_i), EC 2.7.7.8
   A 3'-phosphopolynucleotide + phosphate <-> A 3'-phosphopolynucleotide + ADP  (intracellular)
   Genes: SSPA2940

25. ATP:polynucleotide adenylyltransferase (MNXR59150_i), EC 2.7.7.19, 2.7.7.48, 2.7.7.6
   ATP + A 3'-phosphopolynucleotide <-> diphosphate(3-) + A 3'-phosphopolynucleotide  (intracellular)
   Genes: SSPA3060 or SSPA3356 or SSPA3706 or SSPA3707

26. GTP:RNA guanylyltransferase (DNA-directed) (MNXR59156_i), EC 2.7.7.48, 2.7.7.6
   A 3'-phosphopolynucleotide + GTP <-> diphosphate(3-) + A 3'-phosphopolynucleotide  (intracellular)
   Genes: SSPA3060 or SSPA3356 or SSPA3706 or SSPA3707

27. ATP diphosphate-lyase (cyclizing; 3',5'-cyclic-AMP-forming) (MNXR485_i), EC 4.6.1.1
   ATP <-> diphosphate(3-) + 3',5'-cyclic AMP(1-)  (intracellular)
   Genes: SSPA3519 or MetaCyc_GH9O_4878_MONOMER

28. adenosine 3',5'-phosphate 5'-nucleotidohydrolase (MNXR4127_i), EC 3.1.4.17, 3.1.4.53
   H2O + 3',5'-cyclic AMP(1-) <-> H(+) + AMP  (intracellular)
   Genes: MetaCyc_GH9O_3964_MONOMER

29. Deoxyadenosine 5'-triphosphate:DNA deoxynucleotidyltransferase (DNA-directed) (MNXR14582_i), EC 2.7.7.7
   diphosphate(3-) + DNA <-> dATP + DNA  (intracellular)
   Genes: SSPA0230 or SSPA0926 or SSPA1534 or SSPA1940 or SSPA2081 or SSPA2336 or SSPA3436 or SSPA3571 or SSPA3974 or SSPA4057

30. 2'-Deoxyadenosine 5'-triphosphate:oxydized-thioredoxin 2'-oxidoreductase (MNXR4645_i), EC 1.17.4.2
   thioredoxin + ATP <-> thioredoxin disulfide + H2O + dATP  (intracellular)
   Genes: SSPA3950

31. ATP:dADP phosphotransferase (MNXR55765_i), EC 2.7.4.6
   ATP + dADP <-> dATP + ADP  (intracellular)
   Genes: SSPA0321 or SSPA0915 or SSPA1371

32. dATP:pyruvate 2-O-phosphotransferase (MNXR59224_i), EC 2.7.1.40
   pyruvate + dATP <-> H(+) + dADP + phosphoenolpyruvate  (intracellular)
   Genes: SSPA0915 or SSPA1371 or SSPA0321

33. 2'-Deoxyadenosine 5'-diphosphate:oxidized-thioredoxin 2'-oxidoreductase (MNXR55886_i), EC 1.17.4.1
   thioredoxin + ADP <-> thioredoxin disulfide + H2O + dADP  (intracellular)
   Genes: SSPA0551 or SSPA0552 or SSPA2486

34. ATP:dAMP phosphotransferase (MNXR55198_i), EC 2.7.4.11, 2.7.4.3
   dADP + ADP <-> ATP + dAMP  (intracellular)
   Genes: SSPA2077

35. 2'-Deoxyadenosine 5'-monophosphate phosphohydrolase (MNXR3879_i), EC 3.1.3.5
   H2O + dAMP <-> 2'-deoxyadenosine + phosphate  (intracellular)
   Genes: SSPA0496 or SSPA2071 or SSPA2595 or SSPA4059

36. Deoxyadenosine:orthophosphate ribosyltransferase (MNXR4523_i), EC 2.4.2.1, 2.4.2.4
   adenine + 2-deoxy-alpha-D-ribose 1-phosphate(2-) <-> 2'-deoxyadenosine + phosphate  (intracellular)
   Genes: SSPA4069 or MetaCyc_GH9O_532_MONOMER or MetaCyc_GH9O_5740_MONOMER

37. ATP:deoxyadenosine 5'-phosphotransferase (MNXR1405_i), EC 2.7.1.74, 2.7.1.76
   H(+) + dAMP + ADP <-> ATP + 2'-deoxyadenosine  (intracellular)
   Genes: SSPA0496 or SSPA2071 or SSPA2595 or SSPA4059

38. Deoxyadenosine aminohydrolase (MNXR1403_i), EC 3.5.4.17, 3.5.4.4
   H(+) + H2O + 2'-deoxyadenosine <-> NH4(+) + 2'-deoxyinosine  (intracellular)
   Genes: MetaCyc_GH9O_1854_MONOMER

39. Deoxyinosine:orthophosphate ribosyltransferase (MNXR4527_i), EC 2.4.2.1, 2.4.2.4
   hypoxanthine + 2-deoxy-alpha-D-ribose 1-phosphate(2-) <-> phosphate + 2'-deoxyinosine  (intracellular)
   Genes: SSPA4069

40. Xanthosine-5'-phosphate:ammonia ligase (AMP-forming) (MNXR2788_i), EC 6.3.4.1, 6.3.5.2
   2 H(+) + diphosphate(3-) + GMP(3-) + AMP <-> NH4(+) + 5'-xanthylate(2-) + ATP  (intracellular)
   Genes: SSPA0334 or SSPA0402 or MetaCyc_GH9O_433_MONOMER

41. (S)-ureidoglycolate amidohydrolase (decarboxylating) (MNXR5248_i), EC 3.5.3.19
   2 H(+) + H2O + (-)-ureidoglycolate <-> CO(2) + 2 NH4(+) + glyoxylate  (intracellular)
   Genes: SSPA2051 or MetaCyc_GH9O_3042_MONOMER

42. ATP:carbamate phosphotransferase (MNXR1064_i), EC 2.7.2.2
   2 H(+) + carbamoyl phosphate(2-) + ADP <-> CO(2) + NH4(+) + ATP  (intracellular)
   Genes: SSPA2037 or SSPA3963 or MetaCyc_GH9O_3025_MONOMER or MetaCyc_GH9O_5610_MONOMER

43. Adenosine aminohydrolase (MNXR466_i), EC 3.5.4.4
   H(+) + H2O + adenosine <-> NH4(+) + inosine  (intracellular)
   Genes: MetaCyc_GH9O_1854_MONOMER

44. ATP:inosine 5'-phosphotransferase (MNXR3111_i), EC 2.7.1.73
   H(+) + IMP(2-) + ADP <-> ATP + inosine  (intracellular)
   Genes: SSPA2074 or MetaCyc_GH9O_3070_MONOMER

45. Inosine 5'-monophosphate phosphohydrolase (MNXR3873_i), EC 3.1.3.1, 3.1.3.31, 3.1.3.5
   inosine + phosphate <-> IMP(2-) + H2O  (intracellular)
   Genes: SSPA0496 or SSPA2071 or SSPA2595 or SSPA4059 or MetaCyc_GH9O_3066_MONOMER

46. IMP:NAD+ oxidoreductase (MNXR3100_i), EC 1.1.1.205
   H(+) + NADH(2-) + 5'-xanthylate(2-) <-> IMP(2-) + H2O + NAD(+)  (intracellular)
   Genes: SSPA0333 or MetaCyc_GH9O_432_MONOMER

47. IMP:diphosphate phospho-D-ribosyltransferase (MNXR55640_i), EC 2.4.2.8
   hypoxanthine + 5-phosphoribosyl diphosphate <-> diphosphate(3-) + IMP(2-)  (intracellular)
   Genes: SSPA0169 or MetaCyc_GH9O_208_MONOMER or MetaCyc_GH9O_3278_MONOMER

48. Inosine 5'-triphosphate pyrophosphohydrolase (MNXR3904_i), EC 3.6.1.-, 3.6.1.19, 3.6.1.8
   H2O + ITP(3-) <-> H(+) + diphosphate(3-) + IMP(2-)  (intracellular)
   Genes: SSPA2618 or SSPA2765

49. IMP 1,2-hydrolase (decyclizing) (MNXR3099_i), EC 2.1.2.3, 3.5.4.10
   IMP(2-) + H2O <-> 5-formamido-1-(5-phospho-D-ribosyl)imidazole-4-carboxamide(2-)  (intracellular)
   Genes: SSPA3728 or MetaCyc_GH9O_5155_MONOMER

50. 10-Formyltetrahydrofolate:5'-phosphoribosyl-5-amino-4-imidazolecarboxamide formyltransferase (MNXR588_i), EC 2.1.2.3
   10-formyltetrahydrofolate(2-) + 5-amino-1-(5-phospho-D-ribosyl)imidazole-4-carboxamide(2-) <-> 5-formamido-1-(5-phospho-D-ribosyl)imidazole-4-carboxamide(2-) + (6S)-5,6,7,8-tetrahydrofolate  (intracellular)
   Genes: SSPA3728 or SSPA0343 or SSPA0920 or MetaCyc_GH9O_5155_MONOMER

51. 5-formaminoimidazole-4-carboxamide-1-beta-D-ribofuranosyl 5'-monophosphate synthetase (MNXR589_i), EC 6.3.4.-
   ATP + 5-amino-1-(5-phospho-D-ribosyl)imidazole-4-carboxamide(2-) + formate <-> 5-formamido-1-(5-phospho-D-ribosyl)imidazole-4-carboxamide(2-) + ADP + phosphate  (intracellular)
   Genes: SSPA3728

52. 10-Formyltetrahydrofolate:5'-phosphoribosylglycinamide formyltransferase (MNXR2551_i), EC 2.1.2.2
   H(+) + N(2)-formyl-N(1)-(5-phospho-D-ribosyl)glycinamide(2-) + (6S)-5,6,7,8-tetrahydrofolate <-> 10-formyltetrahydrofolate(2-) + N(1)-(5-phospho-D-ribosyl)glycinamide(1-)  (intracellular)
   Genes: SSPA0343 or SSPA0920 or SSPA3728 or MetaCyc_GH9O_442_MONOMER

53. 5-Phospho-D-ribosylamine:glycine ligase (ADP-forming) (MNXR4421_i), EC 6.3.4.13
   H(+) + N(1)-(5-phospho-D-ribosyl)glycinamide(1-) + ADP + phosphate <-> glycine + ATP + 5-phosphonato-D-ribosylaminium(1-)  (intracellular)
   Genes: SSPA3727 or MetaCyc_GH9O_5154_MONOMER

54. 5'-Inosinate phosphoribohydrolase (MNXR56494_i), EC 3.2.2.12
   hypoxanthine + D-ribose 5-phosphate <-> IMP(2-) + H2O  (intracellular)
   Genes: SSPA0169

55. AMP:diphosphate phospho-D-ribosyltransferase (MNXR54984_i), EC 2.4.2.7, 2.4.2.8
   adenine + 5-phosphoribosyl diphosphate <-> diphosphate(3-) + AMP  (intracellular)
   Genes: SSPA2082 or MetaCyc_GH9O_3082_MONOMER

56. XMP:pyrophosphate phosphoribosyltransferase (MNXR56050_i), EC 2.4.2.22, 2.4.2.8
   9H-xanthine + 5-phosphoribosyl diphosphate <-> diphosphate(3-) + 5'-xanthylate(2-)  (intracellular)
   Genes: SSPA0169 or SSPA2276 or MetaCyc_GH9O_3278_MONOMER

57. GMP:diphosphate 5-phospho-alpha-D-ribosyltransferase (MNXR55611_i), EC 2.4.2.22, 2.4.2.7, 2.4.2.8
   guanine + 5-phosphoribosyl diphosphate <-> diphosphate(3-) + GMP(3-)  (intracellular)
   Genes: SSPA0169 or SSPA2276 or SSPA2082 or MetaCyc_GH9O_208_MONOMER or MetaCyc_GH9O_3278_MONOMER

58. Guanosine 5'-monophosphate phosphohydrolase (MNXR3882_i), EC 3.1.3.1, 3.1.3.2, 3.1.3.25, 3.1.3.31, 3.1.3.5, 3.1.3.6, 3.6.1.11
   guanosine + phosphate <-> GMP(3-) + H2O  (intracellular)
   Genes: SSPA0496 or SSPA2071 or SSPA2595 or SSPA4059 or MetaCyc_GH9O_3066_MONOMER

59. ATP:guanosine 5'-phosphotransferase (MNXR2817_i), EC 2.7.1.73
   H(+) + GMP(3-) + ADP <-> ATP + guanosine  (intracellular)
   Genes: SSPA2074 or MetaCyc_GH9O_3070_MONOMER

60. guanosine:phosphate alpha-D-ribosyltransferase (MNXR4524_i), EC 2.4.2.1, 2.4.2.15
   guanine + alpha-D-ribose 1-phosphate(2-) <-> guanosine + phosphate  (intracellular)
   Genes: SSPA4069

61. GTP diphosphohydrolase (diphosphate-forming) (MNXR3897_i), EC 3.5.4.25, 3.6.1.19, 3.6.1.55, 3.6.1.8, 3.6.1.9
   H2O + GTP <-> H(+) + diphosphate(3-) + GMP(3-)  (intracellular)
   Genes: SSPA2618 or SSPA2765

62. Deoxyguanosine 5'-triphosphate:DNA deoxynucleotidyltransferase (DNA-directed) (MNXR14583_i), EC 2.7.7.7
   diphosphate(3-) + DNA <-> dGTP(3-) + DNA  (intracellular)
   Genes: SSPA0230 or SSPA0926 or SSPA1534 or SSPA1940 or SSPA2081 or SSPA2336 or SSPA3436 or SSPA3571 or SSPA3974 or SSPA4057

63. ATP:dGDP phosphotransferase (MNXR55762_i), EC 2.7.4.6
   H(+) + ATP + dGDP <-> dGTP(3-) + ADP  (intracellular)
   Genes: SSPA0321 or SSPA0915 or SSPA1371

64. 2'-Deoxyguanosine 5'-triphosphate:oxydized-thioredoxin 2'-oxidoreductase (MNXR4647_i), EC 1.17.4.2
   thioredoxin + GTP <-> thioredoxin disulfide + H2O + dGTP(3-)  (intracellular)
   Genes: SSPA3950

65. dGTP:pyruvate 2-O-phosphotransferase (MNXR59293_i), EC 2.7.1.40
   pyruvate + dGTP(3-) <-> H(+) + dGDP + phosphoenolpyruvate  (intracellular)
   Genes: SSPA0915 or SSPA1371 or SSPA0321

66. ATP:sulfate adenylyltransferase (MNXR4764_i), EC 2.7.7.4
   H(+) + ATP + sulfate <-> diphosphate(3-) + adenosine 5'-phosphosulfate  (intracellular)
   Genes: SSPA2602 or SSPA2603 or MetaCyc_GH9O_3640_MONOMER or MetaCyc_GH9O_3641_MONOMER

67. ATP:adenylylsulfate 3'-phosphotransferase (MNXR513_i), EC 2.7.1.25
   H(+) + 3'-phosphoadenosine-5'-phosphosulfate + ADP <-> adenosine 5'-phosphosulfate + ATP  (intracellular)
   Genes: SSPA2601 or SSPA3922 or MetaCyc_GH9O_3639_MONOMER

68. XTP pyrophosphohydrolase (MNXR3896_i), EC 3.6.1.-, 3.6.1.19
   H(+) + diphosphate(3-) + 5'-xanthylate(2-) <-> XTP(3-) + H2O  (intracellular)
   Genes: SSPA2765

69. ATP diphosphohydrolase (diphosphate-forming) (MNXR3901_i), EC 3.6.1.8, 6.5.1.1, 6.5.1.3
   H2O + ATP <-> H(+) + diphosphate(3-) + AMP  (intracellular)
   Genes: SSPA2618

70. 2'-Deoxyinosine-5'-triphosphate pyrophosphohydrolase (MNXR55792_i), EC 3.6.1.-, 3.6.1.19
   dITP + H2O <-> H(+) + diphosphate(3-) + dIMP  (intracellular)
   Genes: SSPA2765

71. GTP diphosphate-lyase (cyclizing; 3',5'-cyclic-GMP-forming) (MNXR2843_i), EC 4.6.1.1, 4.6.1.2
   diphosphate(3-) + 3',5'-cyclic GMP(1-) <-> GTP  (intracellular)
   Genes: SSPA3519

72. 1-(5'-Phosphoribosyl)-5-amino-4-imidazolecarboxamide:pyrophosphate phosphoribosyltransferase (MNXR54985_i), EC 2.4.2.7
   5-phosphoribosyl diphosphate + 5-amino-4-imidazolecarboxyamide <-> diphosphate(3-) + 5-amino-1-(5-phospho-D-ribosyl)imidazole-4-carboxamide(2-)  (intracellular)
   Genes: SSPA2082

73. 1-(5'-Phosphoribosyl)-5-amino-4-(N-succinocarboxamide)-imidazole AMP-lyase (MNXR515_i), EC 4.3.2.2
   (2S)-2-[5-amino-1-(5-O-phosphonato-beta-D-ribosyl)imidazole-4-carboxamido]succinate <-> 5-amino-1-(5-phospho-D-ribosyl)imidazole-4-carboxamide(2-) + fumarate(2-)  (intracellular)
   Genes: SSPA1503 or MetaCyc_GH9O_2279_MONOMER

74. Xanthosine 5'-phosphate phosphohydrolase (MNXR3872_i), EC 3.1.3.5
   H2O + 5'-xanthylate(2-) <-> xanthosine + phosphate  (intracellular)
   Genes: SSPA0496 or SSPA2071 or SSPA2595 or SSPA4059 or MetaCyc_GH9O_3066_MONOMER

75. Xanthosine:orthophosphate ribosyltransferase (MNXR4528_i), EC 2.4.2.-, 2.4.2.1
   9H-xanthine + alpha-D-ribose 1-phosphate(2-) <-> xanthosine + phosphate  (intracellular)
   Genes: SSPA4069 or MetaCyc_GH9O_532_MONOMER or MetaCyc_GH9O_5740_MONOMER

76. (S)-Ureidoglycolate:NAD+ oxidoreductase (MNXR5296_i), EC 1.1.1.154
   H(+) + NADH(2-) + oxalurate <-> (-)-ureidoglycolate + NAD(+)  (intracellular)
   Genes: SSPA2040

77. (S)-Ureidoglycolate:NADP+ oxidoreductase (MNXR6856_i), EC 1.1.1.154
   H(+) + oxalurate + NADPH <-> (-)-ureidoglycolate + NADP(+)  (intracellular)
   Genes: SSPA2040 or MetaCyc_GH9O_3029_MONOMER

78. (S)-ureidoglycolate urea-lyase (glyoxylate-forming) (MNXR5684_i), EC 4.3.2.3
   urea + glyoxylate <-> (-)-ureidoglycolate  (intracellular)
   Genes: MetaCyc_GH9O_3042_MONOMER

79. Allantoate amidinohydrolase (MNXR665_i), EC 3.5.3.4
   H2O + allantoate <-> urea + (-)-ureidoglycolate  (intracellular)

80. inosine:phosphate alpha-D-ribosyltransferase (MNXR4526_i), EC 2.4.2.1, 2.4.2.15, 2.4.2.44
   hypoxanthine + alpha-D-ribose 1-phosphate(2-) <-> inosine + phosphate  (intracellular)
   Genes: SSPA4069

81. ATP:GDP phosphotransferase (MNXR55757_i), EC 2.7.4.6, 2.7.4.8
   H(+) + GTP + ADP <-> ATP + GDP(2-)  (intracellular)
   Genes: SSPA0321 or SSPA0915 or SSPA1371

82. GTP phosphohydrolase (MNXR55786_i), EC 3.6.1.15, 3.6.1.3, 3.6.1.5, 3.6.5.-, 3.6.5.1, 3.6.5.2, 3.6.5.3, 3.6.5.4, 3.6.5.5, 3.6.5.6, 3.6.5.n1
   H(+) + H2O + GTP <-> H(+) + GDP(2-) + phosphate  (intracellular)
   Genes: MetaCyc_GH9O_4108_MONOMER or MetaCyc_GH9O_5484_MONOMER or MetaCyc_GH9O_5223_MONOMER

83. ATP:D-ribose-5-phosphate diphosphotransferase (MNXR55861_i), EC 2.7.6.1
   H(+) + AMP + 5-phosphoribosyl diphosphate <-> ATP + D-ribose 5-phosphate  (intracellular)
   Genes: SSPA1020 or MetaCyc_GH9O_1444_MONOMER

84. D-Ribose 1,5-phosphomutase (MNXR55844_i), EC 5.4.2.2, 5.4.2.7
   alpha-D-ribose 1-phosphate(2-) <-> D-ribose 5-phosphate  (intracellular)
   Genes: SSPA4068 or SSPA1904 or MetaCyc_GH9O_5738_MONOMER

85. AMP phosphoribohydrolase (MNXR55044_i), EC 3.2.2.4
   adenine + D-ribose 5-phosphate <-> AMP + H2O  (intracellular)
   Genes: SSPA0807 or MetaCyc_GH9O_1094_MONOMER

86. ADP-ribose ribophosphohydrolase (MNXR54983_i), EC 3.6.1.-, 3.6.1.13, 3.6.1.21, 3.6.1.53
   H2O + ADP-D-ribose <-> 2 H(+) + AMP + D-ribose 5-phosphate  (intracellular)
   Genes: SSPA2850 or SSPA3134 or MetaCyc_GH9O_3966_MONOMER or MetaCyc_GH9O_4336_MONOMER

87. 1-(5-Phosphoribosyl)-5-amino-4-carboxyimidazole:L-aspartate ligase (ADP-forming) (MNXR4425_i), EC 6.3.2.6
   H(+) + (2S)-2-[5-amino-1-(5-O-phosphonato-beta-D-ribosyl)imidazole-4-carboxamido]succinate + ADP + phosphate <-> ATP + L-aspartate(1-) + 5-amino-1-(5-phosphonato-D-ribosyl)imidazole-4-carboxylate  (intracellular)
   Genes: SSPA0357 or MetaCyc_GH9O_460_MONOMER

88. 5-carboxyamino-1-(5-phospho-D-ribosyl)imidazole carboxymutase (MNXR591_i), EC 5.4.99.18
   5-amino-1-(5-phosphonato-D-ribosyl)imidazole-4-carboxylate <-> 5-carboxylatoamino-1-(5-O-phosphonato-D-ribosyl)imidazole(3-)  (intracellular)
   Genes: SSPA2035 or MetaCyc_GH9O_3023_MONOMER

89. ATP:ADP phosphatransferase (MNXR883_i), EC 2.4.2.12, 2.7.4.6, 3.6.4.10
   ATP + ADP <-> ATP + ADP  (intracellular)
   Genes: SSPA0321 or SSPA0915 or SSPA1371

90. ATP:AMP phosphotransferase (MNXR479_i), EC 2.7.4.3
   AMP + ATP <-> 2 ADP  (intracellular)
   Genes: SSPA2077 or MetaCyc_GH9O_3074_MONOMER

91. ATP:IDP phosphotransferase (MNXR55766_i), EC 2.7.4.6
   H(+) + ATP + IDP <-> ITP(3-) + ADP  (intracellular)
   Genes: SSPA0321

92. Allantoin amidohydrolase (MNXR55024_i), EC 3.5.2.5
   H2O + Allantoin <-> H(+) + allantoate  (intracellular)
   Genes: SSPA2045 or MetaCyc_GH9O_3034_MONOMER

93. 5-hydroxyisourate amidohydrolase (MNXR8375_i), EC 3.5.2.17
   H(+) + 5-hydroxy-2-oxo-4-ureido-2,5-dihydro-1H-imidazole-5-carboxylate <-> 5-hydroxyisouric acid + H2O  (intracellular)
   Genes: SSPA1629

94. guanosine 3'-diphosphate 5'-triphosphate 5'-phosphohydrolase (MNXR55609_i), EC 3.6.1.11, 3.6.1.40
   2 H(+) + guanosine 3',5'-bis(diphosphate) + phosphate <-> H(+) + guanosine 3'-diphosphate 5'-triphosphate + H2O  (intracellular)
   Genes: SSPA0341 or SSPA3499 or MetaCyc_GH9O_4849_MONOMER

95. ATP:GTP 3'-diphosphotransferase (MNXR55610_i), EC 2.7.6.5
   H(+) + AMP + guanosine 3'-diphosphate 5'-triphosphate <-> ATP + GTP  (intracellular)
   Genes: SSPA2628 or MetaCyc_GH9O_3668_MONOMER or MetaCyc_GH9O_4632_MONOMER

96. P1,P4-bis(5'-adenosyl)-tetraphosphate nucleotidebisphosphohydrolase (MNXR734_i), EC 3.6.1.41
   2 H(+) + 2 ADP <-> P(1),P(4)-bis(5'-adenosyl) tetraphosphate(4-) + H2O  (intracellular)
   Genes: SSPA0085 or MetaCyc_GH9O_112_MONOMER

97. 2',3'-Cyclic GMP 3'-nucleotidohydrolase (MNXR37_i), EC 3.1.4.16
   H2O + 2',3'-cyclic GMP <-> H(+) + 3'-GMP  (intracellular)
   Genes: SSPA3921

98. 2',3'-Cyclic AMP 3'-nucleotidohydrolase (MNXR36_i), EC 3.1.4.16
   H2O + 2',3'-cyclic AMP <-> H(+) + 3'-AMP  (intracellular)
   Genes: SSPA3921

99. ATP phosphohydrolase (MNXR892_i), EC 3.6.3.6
   H2O + ATP <-> H(+) + ADP + phosphate  (intracellular)
   Genes: SSPA2618 or MetaCyc_GH9O_2479_MONOMER or MetaCyc_GH9O_865_MONOMER or MetaCyc_GH9O_4813_MONOMER or MetaCyc_GH9O_5479_MONOMER

100. ATP:dIDP phosphotransferase (MNXR55758_i), EC 2.7.4.6
   dIDP + ATP <-> dITP + ADP  (intracellular)
   Genes: SSPA0321

101. ATP:adenosine 5'-phosphotransferase (MNXR486_i), EC 2.7.1.20, 2.7.1.74
   H(+) + AMP + ADP <-> adenosine + ATP  (intracellular)
   Genes: SSPA0496 or SSPA2071 or SSPA2595 or SSPA4059

102. Adenosine 5'-monophosphate phosphohydrolase (MNXR3880_i), EC 3.1.3.1, 3.1.3.2, 3.1.3.31, 3.1.3.5, 3.1.3.6, 3.6.1.11, 3.6.1.5, 3.6.1.9
   adenosine + phosphate <-> AMP + H2O  (intracellular)
   Genes: SSPA0496 or SSPA2071 or SSPA2595 or SSPA4059 or MetaCyc_GH9O_3066_MONOMER

103. Adenosine:phosphate alpha-D-ribosyltransferase (MNXR4522_i), EC 2.4.2.1, 2.4.2.28
   adenosine + phosphate <-> adenine + alpha-D-ribose 1-phosphate(2-)  (intracellular)
   Genes: SSPA4069 or MetaCyc_GH9O_532_MONOMER or MetaCyc_GH9O_5740_MONOMER

104. Adenosine ribohydrolase (MNXR56080_i), EC 3.2.2.1, 3.2.2.7, 3.2.2.8
   H2O + adenosine <-> adenine + beta-D-ribose  (intracellular)
   Genes: SSPA4069

105. Carbamoyl-phosphate:oxamate carbamoyltransferase (MNXR4001_i), EC 2.1.3.5
   oxalurate + phosphate <-> carbamoyl phosphate(2-) + oxamate  (intracellular)